Metabolic pathways - Rathayibacter tritici (part 4 of 6)
KEGG pathway rtn01100
Organism: Rathayibacter tritici (Prokaryotes > Bacteria > Actinomycetota > Rathayibacter)
Projected from a reference pathway through KEGG orthologs, so not all of it need apply to this organism.
Only part of this genome's gene assignments is listed here.

Isoleucine biosynthesis, pyruvate => 2-oxobutanoate (module M00535, partly present)
2) (R)-2-Methylmalate <=> 2-Methylmaleate. (R)-2-Methylmalate <=> 2-Methylmaleate + H2O (R03896, EC 4.2.1.35). Catalysed by 3-isopropylmalate/(R)-2-methylmalate dehydratase large subunit: A6122_0635, A6122_1657; 3-isopropylmalate/(R)-2-methylmalate dehydratase small subunit: A6122_0634, A6122_1656.
3) 2-Methylmaleate <=> D-erythro-3-Methylmalate. 2-Methylmaleate + H2O <=> D-erythro-3-Methylmalate (R03898, EC 4.2.1.35). Catalysed by 3-isopropylmalate/(R)-2-methylmalate dehydratase large subunit: A6122_0635, A6122_1657; 3-isopropylmalate/(R)-2-methylmalate dehydratase small subunit: A6122_0634, A6122_1656.
4) D-erythro-3-Methylmalate <=> 2-Oxobutanoate. 2-Oxobutanoate + CO2 + NADH + H+ <=> D-erythro-3-Methylmalate + NAD+ (R00994, EC 1.1.1.85). Catalysed by 3-isopropylmalate dehydrogenase: A6122_0930.

Cysteine biosynthesis, methionine => cysteine (module M00609, partly present)
1) L-Methionine <=> S-Adenosyl-L-methionine. Reaction R00177 (A6122_1201), as in step 1 of module M00035.
2) S-Adenosyl-L-methionine <=> S-Adenosyl-L-homocysteine. Reaction R10404.
3) S-Adenosyl-L-homocysteine <=> S-Ribosyl-L-homocysteine. S-Adenosyl-L-homocysteine + H2O <=> S-Ribosyl-L-homocysteine + Adenine (R00194, EC 3.2.2.9). Catalysed by adenosylhomocysteine nucleosidase: A6122_0041.
4) S-Ribosyl-L-homocysteine <=> L-Homocysteine. S-Ribosyl-L-homocysteine <=> (S)-4,5-Dihydroxypentane-2,3-dione + L-Homocysteine (R01291, EC 4.4.1.21). Catalysed by S-ribosylhomocysteine lyase: A6122_0040.
5) L-Homocysteine <=> L-Cystathionine. Reaction R10305.
6) L-Cystathionine <=> L-Cysteine. Reaction R01001.

Guanine ribonucleotide degradation, GMP => Urate (module M00959, partly present)
1) GMP <=> Guanosine. GMP + H2O <=> Guanosine + Orthophosphate (R01227, EC 3.1.3.5). Catalysed by 5'-nucleotidase: A6122_2112, A6122_2603; 5'-nucleotidase: A6122_0185.
2) Guanosine <=> Guanine. Guanosine + Orthophosphate <=> Guanine + alpha-D-Ribose 1-phosphate (R02147, EC 2.4.2.1). Catalysed by purine-nucleoside phosphorylase: A6122_1955.
3) Guanine <=> Xanthine. Guanine + H2O <=> Xanthine + Ammonia (R01676, EC 3.5.4.3). Catalysed by guanine deaminase: A6122_1519.
4) Xanthine <=> Urate. Reaction R02103 or R02107.

Thiamine biosynthesis, archaea, AIR (+ NAD+) => TMP/TPP (module M00896, partly present)
1) Glycine + NAD+ <=> ADP-5-ethyl-4-methylthiazole-2-carboxylate. Reaction R12026.
2) ADP-5-ethyl-4-methylthiazole-2-carboxylate <=> 2-(2-Carboxy-4-methylthiazol-5-yl)ethyl phosphate. Reaction R10711.
3) New starting compound: Aminoimidazole ribotide <=> 4-Amino-2-methyl-5-(phosphooxymethyl)pyrimidine. Reaction R03472.
4) 4-Amino-2-methyl-5-(phosphooxymethyl)pyrimidine <=> 4-Amino-5-hydroxymethyl-2-methylpyrimidine diphosphate. Reaction R04509 (A6122_1677), as in step 3 of module M00899.
5) 4-Amino-5-hydroxymethyl-2-methylpyrimidine diphosphate + 2-(2-Carboxy-4-methylthiazol-5-yl)ethyl phosphate <=> Thiamin monophosphate. 4-Amino-5-hydroxymethyl-2-methylpyrimidine diphosphate + 2-(2-Carboxy-4-methylthiazol-5-yl)ethyl phosphate <=> Thiamin monophosphate + Diphosphate + CO2 (R10712, EC 2.5.1.3). Catalysed by thiamine-phosphate pyrophosphorylase: A6122_1676.
6) Thiamin monophosphate <=> Thiamin diphosphate. ATP + Thiamin monophosphate <=> ADP + Thiamin diphosphate (R00617, EC 2.7.4.16). Catalysed by thiamine-monophosphate kinase: A6122_1645.

Glycogen degradation, glycogen => glucose-6P (module M00855, partly present)
1) Starch <=> D-Glucose 1-phosphate. Starch + Orthophosphate <=> Amylose + D-Glucose 1-phosphate (R02111, EC 2.4.1.1). Catalysed by glycogen phosphorylase: A6122_1464; glycogen debranching enzyme: A6122_1462.
2) D-Glucose 1-phosphate <=> D-Glucose 6-phosphate (R08639, EC 5.4.2.2). Catalysed by phosphoglucomutase: A6122_0532.

GDP-DDmanHep biosynthesis, sedoheptulose-7P => GDP-DDmanHep (module M01028, partly present)
1) Sedoheptulose 7-phosphate <=> D-glycero-alpha-D-manno-Heptose 7-phosphate (R09769, EC 5.3.1.28). Catalysed by D-sedoheptulose 7-phosphate isomerase: A6122_0943.
2) D-glycero-alpha-D-manno-Heptose 7-phosphate <=> D-glycero-alpha-D-manno-Heptose 1,7-bisphosphate. Reaction R09770.
3) D-glycero-alpha-D-manno-Heptose 1,7-bisphosphate <=> D-glycero-alpha-D-manno-Heptose 1-phosphate. D-glycero-alpha-D-manno-Heptose 1,7-bisphosphate + H2O <=> D-glycero-alpha-D-manno-Heptose 1-phosphate + Orthophosphate (R09771, EC 3.1.3.83). Catalysed by D-glycero-D-manno-heptose 1,7-bisphosphate phosphatase: A6122_0947.
4) D-glycero-alpha-D-manno-Heptose 1-phosphate <=> GDP-D-glycero-alpha-D-manno-heptose. Reaction R09772.

Further reactions
  Acetoacetyl-[acp] <=> (3R)-3-Hydroxybutanoyl-[acyl-carrier protein]. (3R)-3-Hydroxybutanoyl-[acyl-carrier protein] + NADP+ <=> Acetoacetyl-[acp] + NADPH + H+ (R04533, EC 1.1.1.100). Catalysed by 3-oxoacyl-[acyl-carrier protein] reductase: A6122_2567.
  Butyryl-[acp] + Malonyl-[acyl-carrier protein] <=> 3-Oxohexanoyl-[acp]. Butyryl-[acp] + Malonyl-[acyl-carrier protein] <=> 3-Oxohexanoyl-[acp] + CO2 + Acyl-carrier protein (R04952, EC 2.3.1.179). Catalysed by 3-oxoacyl-[acyl-carrier-protein] synthase II: A6122_1549.
  3-Oxohexanoyl-[acp] <=> (3R)-3-Hydroxyhexanoyl-[acyl-carrier protein]. (3R)-3-Hydroxyhexanoyl-[acyl-carrier protein] + NADP+ <=> 3-Oxohexanoyl-[acp] + NADPH + H+ (R04953, EC 1.1.1.100). Catalysed by 3-oxoacyl-[acyl-carrier protein] reductase: A6122_2567.
  Hexanoyl-[acp] + Malonyl-[acyl-carrier protein] <=> 3-Oxooctanoyl-[acp]. Hexanoyl-[acp] + Malonyl-[acyl-carrier protein] <=> 3-Oxooctanoyl-[acp] + CO2 + Acyl-carrier protein (R04957, EC 2.3.1.179). Catalysed by 3-oxoacyl-[acyl-carrier-protein] synthase II: A6122_1549.
  3-Oxooctanoyl-[acp] <=> (3R)-3-Hydroxyoctanoyl-[acyl-carrier protein]. (3R)-3-Hydroxyoctanoyl-[acyl-carrier protein] + NADP+ <=> 3-Oxooctanoyl-[acp] + NADPH + H+ (R04536, EC 1.1.1.100). Catalysed by 3-oxoacyl-[acyl-carrier protein] reductase: A6122_2567.
  Octanoyl-[acp] + Malonyl-[acyl-carrier protein] <=> 3-Oxodecanoyl-[acp]. Octanoyl-[acp] + Malonyl-[acyl-carrier protein] <=> 3-Oxodecanoyl-[acp] + CO2 + Acyl-carrier protein (R04960, EC 2.3.1.179). Catalysed by 3-oxoacyl-[acyl-carrier-protein] synthase II: A6122_1549.
  3-Oxodecanoyl-[acp] <=> (3R)-3-Hydroxydecanoyl-[acyl-carrier protein]. (3R)-3-Hydroxydecanoyl-[acyl-carrier protein] + NADP+ <=> 3-Oxodecanoyl-[acp] + NADPH (R04534, EC 1.1.1.100). Catalysed by 3-oxoacyl-[acyl-carrier protein] reductase: A6122_2567.
  Decanoyl-[acp] + Malonyl-[acyl-carrier protein] <=> 3-Oxododecanoyl-[acp]. Decanoyl-[acp] + Malonyl-[acyl-carrier protein] <=> 3-Oxododecanoyl-[acp] + CO2 + Acyl-carrier protein (R04963, EC 2.3.1.179). Catalysed by 3-oxoacyl-[acyl-carrier-protein] synthase II: A6122_1549.
  3-Oxododecanoyl-[acp] <=> (3R)-3-Hydroxydodecanoyl-[acyl-carrier protein]. (3R)-3-Hydroxydodecanoyl-[acyl-carrier protein] + NADP+ <=> 3-Oxododecanoyl-[acp] + NADPH + H+ (R04964, EC 1.1.1.100). Catalysed by 3-oxoacyl-[acyl-carrier protein] reductase: A6122_2567.
  Dodecanoyl-[acyl-carrier protein] + Malonyl-[acyl-carrier protein] <=> 3-Oxotetradecanoyl-[acp]. Dodecanoyl-[acyl-carrier protein] + Malonyl-[acyl-carrier protein] <=> 3-Oxotetradecanoyl-[acp] + CO2 + Acyl-carrier protein (R04726, EC 2.3.1.179). Catalysed by 3-oxoacyl-[acyl-carrier-protein] synthase II: A6122_1549.
  3-Oxotetradecanoyl-[acp] <=> (3R)-3-Hydroxytetradecanoyl-[acyl-carrier protein]. (3R)-3-Hydroxytetradecanoyl-[acyl-carrier protein] + NADP+ <=> 3-Oxotetradecanoyl-[acp] + NADPH + H+ (R04566, EC 1.1.1.100). Catalysed by 3-oxoacyl-[acyl-carrier protein] reductase: A6122_2567.
  Tetradecanoyl-[acp] + Malonyl-[acyl-carrier protein] <=> 3-Oxohexadecanoyl-[acp]. Tetradecanoyl-[acp] + Malonyl-[acyl-carrier protein] <=> 3-Oxohexadecanoyl-[acp] + CO2 + Acyl-carrier protein (R04968, EC 2.3.1.179). Catalysed by 3-oxoacyl-[acyl-carrier-protein] synthase II: A6122_1549.
  3-Oxohexadecanoyl-[acp] <=> (3R)-3-Hydroxypalmitoyl-[acyl-carrier protein]. (3R)-3-Hydroxypalmitoyl-[acyl-carrier protein] + NADP+ <=> 3-Oxohexadecanoyl-[acp] + NADPH + H+ (R04543, EC 1.1.1.100). Catalysed by 3-oxoacyl-[acyl-carrier protein] reductase: A6122_2567.
  Propenoyl-CoA <=> Propanoyl-CoA. Propanoyl-CoA + NADP+ <=> Propenoyl-CoA + NADPH + H+ (R00919, EC 1.3.1.-). Catalysed by acrylyl-CoA reductase (NADPH): A6122_0412.
  Propanoyl-CoA <=> (S)-Methylmalonyl-CoA. ATP + Propanoyl-CoA + HCO3- <=> ADP + Orthophosphate + (S)-Methylmalonyl-CoA (R01859, EC 6.4.1.3). Catalysed by acetyl-CoA/propionyl-CoA/long-chain acyl-CoA carboxylase, biotin carboxylase, biotin carboxyl carrier protein: A6122_1953; propionyl-CoA/long-chain acyl-CoA carboxylase carboxyl transferase subunit: A6122_1945.
  Long-chain trans-2-enoyl-[acyl-carrier protein] => Long-chain acyl-[acyl-carrier protein]. Long-chain acyl-[acyl-carrier protein] + NAD+ <=> Long-chain trans-2-enoyl-[acyl-carrier protein] + NADH + H+ (R13261, EC 1.3.1.118). Catalysed by meromycolic acid enoyl-[acyl-carrier protein] reductase: A6122_1628.
  Very-long-chain trans-2-enoyl-[acyl-carrier protein] => Very-long-chain acyl-[acyl-carrier protein]. Very-long-chain acyl-[acyl-carrier protein] + NAD+ <=> Very-long-chain trans-2-enoyl-[acyl-carrier protein] + NADH + H+ (R13265, EC 1.3.1.118). Catalysed by meromycolic acid enoyl-[acyl-carrier protein] reductase: A6122_1628.
  Ultra-long-chain mono-unsaturated trans-2-enoyl-[acyl-carrier protein] <=> Ultra-long-chain mono-unsaturated acyl-[acyl-carrier protein]. Ultra-long-chain mono-unsaturated acyl-[acyl-carrier protein] + NAD+ <=> Ultra-long-chain mono-unsaturated trans-2-enoyl-[acyl-carrier protein] + NADH + H+ (R13269, EC 1.3.1.118). Catalysed by meromycolic acid enoyl-[acyl-carrier protein] reductase: A6122_1628.
  Ultra-long-chain di-unsaturated trans-2-enoyl-[acyl-carrier protein] <=> Ultra-long-chain di-unsaturated acyl-[acyl-carrier protein]. Ultra-long-chain di-unsaturated acyl-[acyl-carrier protein] + NAD+ <=> Ultra-long-chain di-unsaturated trans-2-enoyl-[acyl-carrier protein] + NADH + H+ (R13273, EC 1.3.1.118). Catalysed by meromycolic acid enoyl-[acyl-carrier protein] reductase: A6122_1628.
  OPC8-CoA <=> trans-2-Enoyl-OPC8-CoA. OPC8-CoA + FAD <=> trans-2-Enoyl-OPC8-CoA + FADH2 (R07888, EC 1.3.3.6). Catalysed by acyl-CoA oxidase: A6122_2500.
  3-Oxo-OPC8-CoA <=> OPC6-CoA. OPC6-CoA + Acetyl-CoA <=> CoA + 3-Oxo-OPC8-CoA (R07891, EC 2.3.1.16). Catalysed by acetyl-CoA acyltransferase: A6122_1356.
  OPC6-CoA <=> trans-2-Enoyl-OPC6-CoA. OPC6-CoA + FAD <=> trans-2-Enoyl-OPC6-CoA + FADH2 (R07892, EC 1.3.3.6). Catalysed by acyl-CoA oxidase: A6122_2500.
  3-Oxo-OPC6-CoA <=> OPC4-CoA. OPC4-CoA + Acetyl-CoA <=> CoA + 3-Oxo-OPC6-CoA (R07895, EC 2.3.1.16). Catalysed by acetyl-CoA acyltransferase: A6122_1356.
  OPC4-CoA <=> trans-2-Enoyl-OPC4-CoA. OPC4-CoA + FAD <=> trans-2-Enoyl-OPC4-CoA + FADH2 (R07896, EC 1.3.3.6). Catalysed by acyl-CoA oxidase: A6122_2500.
  3-Oxo-OPC4-CoA <=> (+)-7-Isojasmonic acid CoA. (+)-7-Isojasmonic acid CoA + Acetyl-CoA <=> CoA + 3-Oxo-OPC4-CoA (R07899, EC 2.3.1.16). Catalysed by acetyl-CoA acyltransferase: A6122_1356.
  Phosphoenolpyruvate <=> Oxaloacetate. Orthophosphate + Oxaloacetate <=> H2O + Phosphoenolpyruvate + CO2 (R00345, EC 4.1.1.31). Catalysed by phosphoenolpyruvate carboxylase: A6122_1093.
  2-Oxoglutarate <=> L-Glutamate. L-Glutamate + NADP+ + H2O <=> 2-Oxoglutarate + Ammonia + NADPH + H+ (R00248, EC 1.4.1.13). Catalysed by glutamate synthase (NADPH) large chain: A6122_1216; glutamate synthase (NADPH) small chain: A6122_1217.
  5'-Methylthioadenosine <=> 5-Methylthio-D-ribose. 5'-Methylthioadenosine + H2O <=> Adenine + 5-Methylthio-D-ribose (R01401, EC 3.2.2.9). Catalysed by adenosylhomocysteine nucleosidase: A6122_0041.
  Chorismate <=> 2-Amino-2-deoxyisochorismate. 2-Amino-2-deoxyisochorismate + L-Glutamate <=> Chorismate + L-Glutamine (R08956, EC 2.6.1.86). Catalysed by 2-amino-4-deoxychorismate synthase: A6122_2322.
  Dolichyl phosphate D-mannose + [Protein]-L-serine <=> (Man)1 (Ser/Thr)1. Dolichyl phosphate D-mannose + [Protein]-L-serine <=> Dolichyl phosphate + G13027 (R07620, EC 2.4.1.109). Catalysed by dolichyl-phosphate-mannose-protein mannosyltransferase: A6122_0797.
  5-Aminopentanoate <=> 5-Oxopentanoate. 5-Aminopentanoate + 2-Oxoglutarate <=> 5-Oxopentanoate + L-Glutamate (R02274, EC 2.6.1.48). Catalysed by 4-aminobutyrate aminotransferase / (S)-3-amino-2-methylpropionate transaminase / 5-aminovalerate transaminase: A6122_1702, A6122_1705.
  5-Oxopentanoate <=> Glutarate. 5-Oxopentanoate + NAD+ + H2O <=> Glutarate + NADH + H+ (R02401, EC 1.2.1.20). Catalysed by succinate-semialdehyde dehydrogenase / glutarate-semialdehyde dehydrogenase: A6122_2133.
  Glutaryl-CoA <=> Crotonoyl-CoA. Glutaryl-CoA + Electron-transferring flavoprotein <=> Crotonoyl-CoA + Reduced electron-transferring flavoprotein + CO2 (R02488, EC 1.3.8.6). Catalysed by glutaryl-CoA dehydrogenase: A6122_1916.
  L-2-Aminoadipate <=> 2-Oxoadipate. L-2-Aminoadipate + 2-Oxoglutarate <=> 2-Oxoadipate + L-Glutamate (R01939, EC 2.6.1.39). Catalysed by 2-aminoadipate transaminase: A6122_2921.
  D-Glycerate <=> 2-Phospho-D-glycerate. D-Glycerate + ATP <=> 2-Phospho-D-glycerate + ADP (R08572, EC 2.7.1.165). Catalysed by glycerate 2-kinase: A6122_2258.
  2-Phosphoglycolate <=> Glycolate. 2-Phosphoglycolate + H2O <=> Glycolate + Orthophosphate (R01334, EC 3.1.3.18). Catalysed by phosphoglycolate phosphatase: A6122_0047.
  Glycolate + Oxygen <=> Glyoxylate + Hydrogen peroxide (R00475, EC 1.1.3.15). Catalysed by glycolate dehydrogenase FAD-linked subunit: A6122_1149.
  Glyoxylate + L-Glutamate <=> 2-Oxoglutarate + Glycine. Glycine + 2-Oxoglutarate <=> Glyoxylate + L-Glutamate (R00372, EC 2.6.1.-). Catalysed by 2-aminoadipate transaminase: A6122_2921.
  Glyoxylate <=> Glycine. L-Alanine + Glyoxylate <=> Pyruvate + Glycine (R00369, EC 2.6.1.-). Catalysed by 2-aminoadipate transaminase: A6122_2921.
  Malonyl-[acp] methyl ester <=> 3-Ketoglutaryl-[acp] methyl ester. Malonyl-[acp] methyl ester + Malonyl-[acyl-carrier protein] <=> 3-Ketoglutaryl-[acp] methyl ester + CO2 + Acyl-carrier protein (R10115, EC 2.3.1.179). Catalysed by 3-oxoacyl-[acyl-carrier-protein] synthase II: A6122_1549.
  3-Ketoglutaryl-[acp] methyl ester <=> 3-Hydroxyglutaryl-[acp] methyl ester. 3-Ketoglutaryl-[acp] methyl ester + NADPH + H+ <=> 3-Hydroxyglutaryl-[acp] methyl ester + NADP+ (R10116, EC 1.1.1.100). Catalysed by 3-oxoacyl-[acyl-carrier protein] reductase: A6122_2567.
  Glutaryl-[acp] methyl ester <=> 3-Ketopimeloyl-[acp] methyl ester. Glutaryl-[acp] methyl ester + Malonyl-[acyl-carrier protein] <=> 3-Ketopimeloyl-[acp] methyl ester + CO2 + Acyl-carrier protein (R10119, EC 2.3.1.179). Catalysed by 3-oxoacyl-[acyl-carrier-protein] synthase II: A6122_1549.
  3-Ketopimeloyl-[acp] methyl ester <=> 3-Hydroxypimeloyl-[acp] methyl ester. 3-Ketopimeloyl-[acp] methyl ester + NADPH + H+ <=> 3-Hydroxypimeloyl-[acp] methyl ester + NADP+ (R10120, EC 1.1.1.100). Catalysed by 3-oxoacyl-[acyl-carrier protein] reductase: A6122_2567.
  2-Methoxy-6-all-trans-polyprenyl-1,4-benzoquinol <=> 5-Methoxy-2-methyl-3-(all-trans-polyprenyl)benzene-1,4-diol. S-Adenosyl-L-methionine + 2-Methoxy-6-all-trans-polyprenyl-1,4-benzoquinol <=> S-Adenosyl-L-homocysteine + 5-Methoxy-2-methyl-3-(all-trans-polyprenyl)benzene-1,4-diol (R09737, EC 2.1.1.201). Catalysed by demethylmenaquinone methyltransferase / 2-methoxy-6-polyprenyl-1,4-benzoquinol methylase: A6122_2349.
  D-Xylulose <=> D-Xylulose 5-phosphate. ATP + D-Xylulose <=> ADP + D-Xylulose 5-phosphate (R01639, EC 2.7.1.17). Catalysed by xylulokinase: A6122_2200.
  2-(1,2-Epoxy-1,2-dihydrophenyl)acetyl-CoA <=> 2-Oxepin-2(3H)-ylideneacetyl-CoA (R09837, EC 5.3.3.18). Catalysed by 2-(1,2-epoxy-1,2-dihydrophenyl)acetyl-CoA isomerase: A6122_0535.
  3-Oxo-5,6-dehydrosuberyl-CoA <=> 5-Carboxy-2-pentenoyl-CoA. 3-Oxo-5,6-dehydrosuberyl-CoA + CoA <=> 5-Carboxy-2-pentenoyl-CoA + Acetyl-CoA (R09839, EC 2.3.1.223). Catalysed by 2-(1,2-epoxy-1,2-dihydrophenyl)acetyl-CoA isomerase: A6122_0535.
  3-Oxoadipyl-CoA <=> Succinyl-CoA. Succinyl-CoA + Acetyl-CoA <=> CoA + 3-Oxoadipyl-CoA (R00829, EC 2.3.1.16). Catalysed by acetyl-CoA acyltransferase: A6122_1356.
  L-Galactose <=> L-Galactono-1,4-lactone. L-Galactose + NAD+ <=> L-Galactono-1,4-lactone + NADH + H+ (R07675, EC 1.1.1.122). Catalysed by D-threo-aldose 1-dehydrogenase: A6122_2420.
  Oxaloacetate <=> L-Aspartate. L-Aspartate + 2-Oxoglutarate <=> Oxaloacetate + L-Glutamate (R00355, EC 2.6.1.1). Catalysed by aspartate aminotransferase: A6122_0638, A6122_2312.
  5,10-Methylenetetrahydromethanopterin <=> 5-Methyl-5,6,7,8-tetrahydromethanopterin. 5,10-Methylenetetrahydromethanopterin + Reduced coenzyme F420 <=> 5-Methyl-5,6,7,8-tetrahydromethanopterin + Coenzyme F420 (R04464, EC 1.5.98.2). Catalysed by 5,10-methylenetetrahydromethanopterin reductase: A6122_0692.
  (6Z,9Z,12Z,15Z,18Z,21Z)-Tetracosahexaenoyl-CoA => (2E,6Z,9Z,12Z,15Z,18Z,21Z)-Tetracosaheptaenoyl-CoA. (6Z,9Z,12Z,15Z,18Z,21Z)-Tetracosahexaenoyl-CoA + Oxygen <=> (2E,6Z,9Z,12Z,15Z,18Z,21Z)-Tetracosaheptaenoyl-CoA + Hydrogen peroxide (R07934, EC 1.3.3.6). Catalysed by acyl-CoA oxidase: A6122_2500.
  (6Z,9Z,12Z,15Z,18Z)-Tetracosapentaenoyl-CoA => (2E,6Z,9Z,12Z,15Z,18Z)-Tetracosahexaenoyl-CoA. (6Z,9Z,12Z,15Z,18Z)-Tetracosapentaenoyl-CoA + Oxygen <=> (2E,6Z,9Z,12Z,15Z,18Z)-Tetracosahexaenoyl-CoA + Hydrogen peroxide (R07950, EC 1.3.3.6). Catalysed by acyl-CoA oxidase: A6122_2500.
  Indoleglycerol phosphate <=> Indole. Indoleglycerol phosphate <=> Indole + D-Glyceraldehyde 3-phosphate (R02340, EC 4.2.1.20). Catalysed by tryptophan synthase alpha chain: A6122_1214; tryptophan synthase beta chain: A6122_1213.
  Acetate <=> Acetyl-CoA. ATP + Acetate + CoA <=> AMP + Diphosphate + Acetyl-CoA (R00235, EC 6.2.1.1). Catalysed by acetyl-CoA synthetase: A6122_0158, A6122_2147, A6122_2850.
  5,10-Methylenetetrahydrofolate <=> 5-Methyltetrahydrofolate. 5-Methyltetrahydrofolate + NAD+ <=> 5,10-Methylenetetrahydrofolate + NADH + H+ (R07168, EC 1.5.1.54). Catalysed by methylenetetrahydrofolate reductase (NADH): A6122_1006, A6122_2191.
  2-Oxo-3-hydroxy-4-phosphobutanoate <=> O-Phospho-4-hydroxy-L-threonine. O-Phospho-4-hydroxy-L-threonine + 2-Oxoglutarate <=> 2-Oxo-3-hydroxy-4-phosphobutanoate + L-Glutamate (R05085, EC 2.6.1.52). Catalysed by phosphoserine aminotransferase: A6122_0754.
  L-4-Hydroxyphenylglycine + L-Arginine + L-Serine <=> Nocardicin G. 5 ATP + 3 L-4-Hydroxyphenylglycine + L-Arginine + L-Serine + H2O <=> 5 AMP + 5 Diphosphate + Nocardicin G + L-4-Hydroxyphenylglycyl-L-arginine (R10880). Catalysed by MbtH protein: A6122_2768.
  Thiamin monophosphate <=> Thiamine. Thiamin monophosphate + H2O <=> Thiamine + Orthophosphate (R02135, EC 3.1.3.100). Catalysed by ribosome biogenesis GTPase / thiamine phosphate phosphatase: A6122_1880.
  L-Threonine <=> 2-Oxobutanoate. L-Threonine <=> 2-Oxobutanoate + Ammonia (R00996, EC 4.3.1.19). Catalysed by threonine dehydratase: A6122_1837.
  Very-long-chain acyl-CoA <=> Very-long-chain alpha-carboxyacyl-CoA. ATP + Very-long-chain acyl-CoA + HCO3- <=> ADP + Orthophosphate + Very-long-chain alpha-carboxyacyl-CoA (R13256, EC 6.4.1.-). Catalysed by acetyl-CoA/propionyl-CoA/long-chain acyl-CoA carboxylase, biotin carboxylase, biotin carboxyl carrier protein: A6122_1953; propionyl-CoA/long-chain acyl-CoA carboxylase carboxyl transferase subunit: A6122_1945.
  (2R)-O-Phospho-3-sulfolactate <=> (2R)-3-Sulfolactate. (2R)-O-Phospho-3-sulfolactate + H2O <=> (2R)-3-Sulfolactate + Orthophosphate (R05789, EC 3.1.3.71). Catalysed by 2-phosphosulfolactate phosphatase: A6122_0550.
  (2R)-3-Sulfolactate <=> 3-Sulfopyruvate. (2R)-3-Sulfolactate + NAD+ <=> 3-Sulfopyruvate + NADH + H+ (R07136, EC 1.1.1.37). Catalysed by malate dehydrogenase: A6122_2499.
  L-Arginine <=> L-Ornithine + Urea. L-Arginine + H2O <=> L-Ornithine + Urea (R00551, EC 3.5.3.1). Catalysed by arginase: A6122_0841.
  Propanoyl-CoA <=> Propenoyl-CoA. Propanoyl-CoA + Oxygen <=> Propenoyl-CoA + Hydrogen peroxide (R12356, EC 1.3.3.6). Catalysed by acyl-CoA oxidase: A6122_2500.
  Ascorbate <=> L-Ascorbate 6-phosphate. Protein N(pi)-phospho-L-histidine + Ascorbate <=> Protein histidine + L-Ascorbate 6-phosphate (R07671, EC 2.7.1.194). Catalysed by ascorbate PTS system EIIA or EIIAB component: A6122_1958; ascorbate PTS system EIIB component: A6122_1957.
  L-Ribulose 5-phosphate <=> D-Xylulose 5-phosphate (R05850, EC 5.1.3.4). Catalysed by L-ribulose-5-phosphate 4-epimerase: A6122_2523.
  L-Serine <=> Pyruvate. L-Serine <=> Pyruvate + Ammonia (R00220, EC 4.3.1.17, 4.3.1.19). Catalysed by L-serine dehydratase: A6122_0791; threonine dehydratase: A6122_1837.
  L-Glutamate + L-Cysteine <=> gamma-L-Glutamyl-L-cysteine. ATP + L-Glutamate + L-Cysteine <=> ADP + Orthophosphate + gamma-L-Glutamyl-L-cysteine (R00894, EC 6.3.2.2). Catalysed by glutamate---cysteine ligase / carboxylate-amine ligase: A6122_1497.
  Decaprenol phosphate + UDP-N-acetyl-D-glucosamine <=> GlcNAc-pyrophosphoryldecaprenol. UDP-N-acetyl-D-glucosamine + Decaprenol phosphate <=> UMP + GlcNAc-pyrophosphoryldecaprenol (R12075, EC 2.7.8.35). Catalysed by UDP-GlcNAc:undecaprenyl-phosphate/decaprenyl-phosphate GlcNAc-1-phosphate transferase: A6122_1728.
  GlcNAc-pyrophosphoryldecaprenol + dTDP-L-rhamnose <=> Rhamnosyl-N-acetyl-glucosaminyl-decaprenyl diphosphate. dTDP-L-rhamnose + GlcNAc-pyrophosphoryldecaprenol <=> dTDP + Rhamnosyl-N-acetyl-glucosaminyl-decaprenyl diphosphate (R12077, EC 2.4.1.289). Catalysed by N-acetylglucosaminyl-diphospho-decaprenol L-rhamnosyltransferase: A6122_0119, A6122_1934.
  GDP-mannose <=> GDP-4-dehydro-6-deoxy-D-mannose. GDP-mannose <=> GDP-4-dehydro-6-deoxy-D-mannose + H2O (R00888, EC 4.2.1.47). Catalysed by GDPmannose 4,6-dehydratase: A6122_1920, A6122_1921.
  1D-myo-Inositol 3-phosphate <=> myo-Inositol. 1D-myo-Inositol 3-phosphate + H2O <=> myo-Inositol + Orthophosphate (R01187, EC 3.1.3.25). Catalysed by myo-inositol-1(or 4)-monophosphatase: A6122_2342.
  L-Glutamate <=> L-Glutamyl 5-phosphate. ATP + L-Glutamate <=> ADP + L-Glutamyl 5-phosphate (R00239, EC 2.7.2.11). Catalysed by glutamate 5-kinase: A6122_1289.
  2-Oxo-2,3-dihydrofuran-5-acetate <=> 3-Oxoadipate. 2-Oxo-2,3-dihydrofuran-5-acetate + H2O <=> 3-Oxoadipate (R02991, EC 3.1.1.24). Catalysed by 3-oxoadipate enol-lactonase: A6122_0172.
  1-Acyl-sn-glycerol 3-phosphate <=> Phosphatidate. Phosphatidate + CoA <=> 1-Acyl-sn-glycerol 3-phosphate + Acyl-CoA (R02241, EC 2.3.1.51). Catalysed by 1-acyl-sn-glycerol-3-phosphate acyltransferase: A6122_1105, A6122_1703.
  Phthalate <=> cis-4,5-Dihydroxycyclohexa-1(6),2-diene-1,2-dicarboxylate. Phthalate + Oxygen + NADH + H+ <=> cis-4,5-Dihydroxycyclohexa-1(6),2-diene-1,2-dicarboxylate + NAD+ (R03630, EC 1.14.12.7). Catalysed by phthalate 4,5-dioxygenase reductase component: A6122_2229.
  Phosphatidate <=> CDP-diacylglycerol. CTP + Phosphatidate <=> Diphosphate + CDP-diacylglycerol (R01799, EC 2.7.7.41). Catalysed by phosphatidate cytidylyltransferase: A6122_1475.
  L-Arogenate <=> L-Phenylalanine. L-Arogenate <=> L-Phenylalanine + H2O + CO2 (R00691, EC 4.2.1.51). Catalysed by prephenate dehydratase: A6122_0533.
  Hexadecanoic acid <=> Palmitoyl-CoA. ATP + Hexadecanoic acid + CoA <=> AMP + Palmitoyl-CoA + Diphosphate (R01280, EC 6.2.1.3). Catalysed by long-chain-fatty-acid---CoA ligase: A6122_0667, A6122_1103, A6122_1451, A6122_1998.
  D-Ribose 5-phosphate <=> 5-Phospho-alpha-D-ribose 1-diphosphate. ATP + D-Ribose 5-phosphate <=> AMP + 5-Phospho-alpha-D-ribose 1-diphosphate (R01049, EC 2.7.6.1). Catalysed by ribose-phosphate pyrophosphokinase: A6122_0808.
  D-Ribose 5-phosphate + D-Glyceraldehyde 3-phosphate + L-Glutamine <=> Pyridoxal phosphate. D-Ribose 5-phosphate + D-Glyceraldehyde 3-phosphate + L-Glutamine <=> Pyridoxal phosphate + L-Glutamate + 3 H2O + Orthophosphate (R10089, EC 4.3.3.6). Catalysed by pyridoxal 5'-phosphate synthase pdxS subunit: A6122_1159; pyridoxal 5'-phosphate synthase pdxT subunit: A6122_1160.
  2-Oxoadipate <=> Glutaryl-CoA. 2-Oxoadipate + CoA + NAD+ <=> Glutaryl-CoA + CO2 + NADH + H+ (R01933, EC 1.2.1.-). Catalysed by dihydrolipoyl dehydrogenase: A6122_0163, A6122_1376.
  Malonyl-[acyl-carrier protein] + Hexadecanoyl-[acp] <=> 3-Oxostearoyl-[acp]. Hexadecanoyl-[acp] + Malonyl-[acyl-carrier protein] <=> 3-Oxostearoyl-[acp] + Acyl-carrier protein + CO2 (R07762, EC 2.3.1.179). Catalysed by 3-oxoacyl-[acyl-carrier-protein] synthase II: A6122_1549.
  3-Oxostearoyl-[acp] <=> (3R)-3-Hydroxyoctadecanoyl-[acyl-carrier protein]. 3-Oxostearoyl-[acp] + NADPH + H+ <=> (3R)-3-Hydroxyoctadecanoyl-[acyl-carrier protein] + NADP+ (R07763, EC 1.1.1.100). Catalysed by 3-oxoacyl-[acyl-carrier protein] reductase: A6122_2567.
  Octanoic acid <=> [Lipoyl-carrier protein E2]-N6-octanoyl-L-lysine. ATP + Octanoic acid + Lipoyl-carrier protein E2 <=> [Lipoyl-carrier protein E2]-N6-octanoyl-L-lysine + AMP + Diphosphate (R12429, EC 6.3.1.20). Catalysed by lipoate---protein ligase: A6122_0511.
  Retinol <=> Retinal. Retinol + NAD+ <=> Retinal + NADH + H+ (R02124, EC 1.1.1.1). Catalysed by alcohol dehydrogenase, propanol-preferring: A6122_1864.
  CoA <=> Acyl-carrier protein. CoA + Apo-[acyl-carrier protein] <=> Adenosine 3',5'-bisphosphate + Acyl-carrier protein (R01625, EC 2.7.8.7). Catalysed by holo-[acyl-carrier protein] synthase: A6122_0620.
  Acyl-carrier protein <=> Pantetheine 4'-phosphate. Acyl-carrier protein + H2O <=> Pantetheine 4'-phosphate + Apo-[acyl-carrier protein] (R01623, EC 3.1.4.14). Catalysed by [acyl-carrier-protein] phosphodiesterase: A6122_0769.
  3-Oxopropanoate <=> beta-Alanine. beta-Alanine + 2-Oxoglutarate <=> 3-Oxopropanoate + L-Glutamate (R00908, EC 2.6.1.19, 2.6.1.55). Catalysed by 4-aminobutyrate aminotransferase / (S)-3-amino-2-methylpropionate transaminase / 5-aminovalerate transaminase: A6122_1702, A6122_1705; taurine---2-oxoglutarate transaminase: A6122_0475.
  Propanoyl-CoA <=> Propanoyl phosphate. Propanoyl-CoA + Orthophosphate <=> Propanoyl phosphate + CoA (R00921, EC 2.3.1.8). Catalysed by phosphate acetyltransferase: A6122_2173.
  Propanoyl-CoA <=> 2-Methylacetoacetyl-CoA. Propanoyl-CoA + Acetyl-CoA <=> CoA + 2-Methylacetoacetyl-CoA (R00927, EC 2.3.1.16). Catalysed by acetyl-CoA acyltransferase: A6122_1356.
  Propanoyl-CoA <=> Enzyme N6-(S-propyldihydrolipoyl)lysine. Propanoyl-CoA + Enzyme N6-(dihydrolipoyl)lysine <=> CoA + Enzyme N6-(S-propyldihydrolipoyl)lysine (R10998, EC 2.3.1.168). Catalysed by 2-oxoisovalerate dehydrogenase E2 component (dihydrolipoyl transacylase): A6122_0278.
  2,5-Dichloro-4-oxohex-2-enedioate <=> 2,5-Dichloro-carboxymethylenebut-2-en-4-olide. 2,5-Dichloro-carboxymethylenebut-2-en-4-olide + H2O <=> 2,5-Dichloro-4-oxohex-2-enedioate (R06835, EC 3.1.1.45). Catalysed by carboxymethylenebutenolidase: A6122_0370, A6122_2296.
  Fumarate <=> L-Aspartate. L-Aspartate <=> Fumarate + Ammonia (R00490, EC 4.3.1.1). Catalysed by aspartate ammonia-lyase: A6122_0961.
  L-Glutamate <=> L-Glutamine. L-Glutamine + H2O <=> L-Glutamate + Ammonia (R00256, EC 3.5.1.2, 6.3.5.5). Catalysed by carbamoyl-phosphate synthase large subunit: A6122_1196; carbamoyl-phosphate synthase small subunit: A6122_1195; phosphoribosylformylglycinamidine synthase subunit PurQ / glutaminase: A6122_2646.
  L-Glutamate <=> D-Glutamate (R00260, EC 5.1.1.3). Catalysed by glutamate racemase: A6122_0885.
  2-Oxoglutarate <=> L-Glutamate. 2 L-Glutamate + NADP+ <=> L-Glutamine + 2-Oxoglutarate + NADPH + H+ (R00114, EC 1.4.1.13). Catalysed by glutamate synthase (NADPH) large chain: A6122_1216; glutamate synthase (NADPH) small chain: A6122_1217.
  L-Glutamate <=> (S)-1-Pyrroline-5-carboxylate. (S)-1-Pyrroline-5-carboxylate + NAD+ + 2 H2O <=> L-Glutamate + NADH + H+ (R00707, EC 1.2.1.88). Catalysed by RHH-type transcriptional regulator, proline utilization regulon repressor / proline dehydrogenase / delta 1-pyrroline-5-carboxylate dehydrogenase: A6122_0301, A6122_0420.
  (4R)-4-Hydroxy-2-oxoglutarate <=> L-erythro-4-Hydroxyglutamate. L-erythro-4-Hydroxyglutamate + 2-Oxoglutarate <=> (4R)-4-Hydroxy-2-oxoglutarate + L-Glutamate (R05052, EC 2.6.1.1). Catalysed by aspartate aminotransferase: A6122_0638, A6122_2312.
  L-erythro-4-Hydroxyglutamate <=> L-1-Pyrroline-3-hydroxy-5-carboxylate. L-1-Pyrroline-3-hydroxy-5-carboxylate + NAD+ + 2 H2O <=> L-erythro-4-Hydroxyglutamate + NADH + H+ (R04444, EC 1.2.1.88). Catalysed by RHH-type transcriptional regulator, proline utilization regulon repressor / proline dehydrogenase / delta 1-pyrroline-5-carboxylate dehydrogenase: A6122_0301, A6122_0420.
  L-erythro-4-Hydroxyglutamate <=> L-1-Pyrroline-3-hydroxy-5-carboxylate. L-1-Pyrroline-3-hydroxy-5-carboxylate + NADP+ + 2 H2O <=> L-erythro-4-Hydroxyglutamate + NADPH + H+ (R04445, EC 1.2.1.88). Catalysed by RHH-type transcriptional regulator, proline utilization regulon repressor / proline dehydrogenase / delta 1-pyrroline-5-carboxylate dehydrogenase: A6122_0301, A6122_0420.
